One subsystem of AGORA 1.03 Peptoniphilus timonensis JC401, a genome-scale metabolic model of Peptoniphilus timonensis JC401: 14 reactions and 17 genes.

reaction | equation | compartment | EC | gene rule | PMID
Enolase | D-Glycerate 2-phosphate <=> Water + Phosphoenolpyruvate | cytosol | 4.2.1.11 | g.24182.CDS.173 | -
Pyruvate Kinase | ADP + proton + Phosphoenolpyruvate => ATP + pyruvate | cytosol | 2.7.1.40 | g.24182.CDS.386 or g.24182.CDS.242 | -
phosphoenolpyruvate synthase | ATP + Water + pyruvate => AMP + 2 proton + Phosphoenolpyruvate + hydrogenphosphate | cytosol | 2.7.9.2 | g.24182.CDS.238 or g.24182.CDS.239 | -
fructose-1-phosphate kinase | ATP + D-Fructose 1-phosphate => ADP + D-Fructose 1,6-bisphosphate + proton | cytosol | 2.7.1.56 | g.24182.CDS.748 and g.24182.CDS.748 | -
Fructose-Bisphosphate Aldolase | D-Fructose 1,6-bisphosphate <=> Dihydroxyacetone phosphate + Glyceraldehyde 3-phosphate | cytosol | 4.1.2.13 | g.24182.CDS.1369 | -
Triose-Phosphate Isomerase | Dihydroxyacetone phosphate <=> Glyceraldehyde 3-phosphate | cytosol | 5.3.1.1 | g.24182.CDS.170 or g.24182.CDS.937 | -
Glyceraldehyde-3-Phosphate Dehydrogenase | Glyceraldehyde 3-phosphate + Nicotinamide adenine dinucleotide + hydrogenphosphate <=> 3-Phospho-D-glyceroyl phosphate + proton + Nicotinamide adenine dinucleotide - reduced | cytosol | 1.2.1.12, 1.2.1.59 | g.24182.CDS.1860 | -
Phosphoglycerate Kinase | 3-Phospho-D-glycerate + ATP <=> 3-Phospho-D-glyceroyl phosphate + ADP | cytosol | 2.7.2.3 | g.24182.CDS.369 or g.24182.CDS.846 or g.24182.CDS.693 | -
Fructose-Bisphosphatase | D-Fructose 1,6-bisphosphate + Water => D-Fructose 6-phosphate + hydrogenphosphate | cytosol | 3.1.3.11 | g.24182.CDS.435 | -
Phosphofructokinase | ATP + D-Fructose 6-phosphate => ADP + D-Fructose 1,6-bisphosphate + proton | cytosol | 2.7.1.11 | g.24182.CDS.591 | -
Glucose-6-Phosphate Isomerase | D-Glucose 6-phosphate <=> D-Fructose 6-phosphate | cytosol | 5.3.1.9 | - | -
Phosphoenolpyruvate Carboxykinase (GTP) | GTP + Oxaloacetate => carbon dioxide + GDP + Phosphoenolpyruvate | cytosol | - | g.24182.CDS.105 or g.24182.CDS.225 | -
Phosphofructokinase | ATP + D-Tagatose 6-phosphate => ADP + proton + D-Tagatose 1,6-biphosphate | cytosol | 2.7.1.11, 2.7.1.144, 2.7.1.56 | (g.24182.CDS.748 and g.24182.CDS.748) or g.24182.CDS.591 | -
Phosphoglucomutase | D-Glucose 1-phosphate <=> D-Glucose 6-phosphate | cytosol | 5.4.2.2, 5.4.2.5, 5.4.2.8 | - | -

Subsystem: Glycolysis/gluconeogenesis